One subsystem of KBase model GCF_001941825.1, a genome-scale metabolic model of Massilia putida: 47 reactions and 64 genes.
The model file names no subsystems; reactions are grouped by the subsystem or pathway that their identifiers have in BiGG, VMH, KEGG or MetaCyc, so a group may be only a fragment of its pathway.

1. Cob(1)alamin transport via ABC system, EC 3.6.3.33
   H2O [cytosol] + ATP [cytosol] + Cbl [extracellular space] → ADP [cytosol] + Phosphate [cytosol] + H+ [cytosol] + Cbl [cytosol]
   Genes: BVG12_RS23375 and BVG12_RS23415 and BVG12_RS23410

2. D-glucosamine transport via PEP:Pyr PTS
   Phosphoenolpyruvate [cytosol] + GLUM [extracellular space] ⇌ Pyruvate [cytosol] + D-Glucosamine phosphate [cytosol]
   Genes: BVG12_RS23700

3. D-fructose transport via PEP:Pyr PTS
   Phosphoenolpyruvate [cytosol] + D-Fructose [extracellular space] ⇌ Pyruvate [cytosol] + D-fructose-1-phosphate [cytosol]
   Genes: BVG12_RS23700

4. mannitol transport via PEP:Pyr PTS
   Phosphoenolpyruvate [cytosol] + D-Mannitol [extracellular space] ⇌ Pyruvate [cytosol] + D-mannitol-1-phosphate [cytosol]
   Genes: BVG12_RS23700

5. maltose transport via PEP:Pyr PTS
   Phosphoenolpyruvate [cytosol] + Maltose [extracellular space] ⇌ Pyruvate [cytosol] + maltose-6-phosphate [cytosol]
   Genes: BVG12_RS21330 or BVG12_RS23700

6. sucrose transport via PEP:Pyr PTS
   Phosphoenolpyruvate [cytosol] + Sucrose [extracellular space] ⇌ Pyruvate [cytosol] + 6-Phosphosucrose [cytosol]
   Genes: BVG12_RS23700

7. Galactitol transport via PEP:Pyr PTS
   Phosphoenolpyruvate [cytosol] + Dulcose [extracellular space] ⇌ Pyruvate [cytosol] + Galactitol 1-phosphate [cytosol]
   Genes: BVG12_RS23700

8. N-Acetyl-D-glucosamine transport via PEP:Pyr PTS
   Phosphoenolpyruvate [cytosol] + N-Acetyl-D-glucosamine [extracellular space] ⇌ Pyruvate [cytosol] + N-Acetyl-D-glucosamine 6-phosphate [cytosol]
   Genes: BVG12_RS23700

9. arbutin transport via PEP:Pyr PTS
   Phosphoenolpyruvate [cytosol] + Ursin [extracellular space] ⇌ Pyruvate [cytosol] + Arbutin-6P [cytosol]
   Genes: BVG12_RS23700

10. D-sorbitol transport via PEP:Pyr PTS
   Phosphoenolpyruvate [cytosol] + Sorbitol [extracellular space] ⇌ Pyruvate [cytosol] + Sorbitol 6-phosphate [cytosol]
   Genes: BVG12_RS23700

11. D-mannose transport via PEP:Pyr PTS
   Phosphoenolpyruvate [cytosol] + D-Mannose [extracellular space] ⇌ Pyruvate [cytosol] + D-mannose-6-phosphate [cytosol]
   Genes: BVG12_RS23690 and BVG12_RS23700

12. D-glucose transport via PEP:Pyr PTS
   D-Glucose [extracellular space] + Phosphoenolpyruvate [cytosol] ⇌ Pyruvate [cytosol] + D-glucose-6-phosphate [cytosol]
   Genes: BVG12_RS23700

13. trehalose transport via PEP:Pyr PTS
   Phosphoenolpyruvate [cytosol] + TRHL [extracellular space] ⇌ Pyruvate [cytosol] + Trehalose 6-phosphate [cytosol]
   Genes: BVG12_RS23700

14. ATP phosphohydrolase (glycerol-3-phosphate-importing), EC 3.6.3.20, 7.6.2.j
   H2O [cytosol] + ATP [cytosol] + Glycerol-3-phosphate [extracellular space] → ADP [cytosol] + Phosphate [cytosol] + H+ [cytosol] + Glycerol-3-phosphate [cytosol]
   Genes: BVG12_RS05000

15. nonpolar-amino-acid-transporting ATPase, EC 3.6.3.22
   H2O [cytosol] + ATP [cytosol] + L-Leucine [extracellular space] → ADP [cytosol] + Phosphate [cytosol] + H+ [cytosol] + L-Leucine [cytosol]
   Genes: (BVG12_RS14425 and BVG12_RS29555 and BVG12_RS26320 and BVG12_RS30535 and BVG12_RS32885 and BVG12_RS20115) or (BVG12_RS21595 and BVG12_RS22975 and BVG12_RS32900 and BVG12_RS00500) or (BVG12_RS30525 and BVG12_RS20130 and BVG12_RS14435 and BVG12_RS29545) or (BVG12_RS20110 and BVG12_RS30530 and BVG12_RS14430 and BVG12_RS32890) or (BVG12_RS30520 and BVG12_RS20125 and BVG12_RS32895 and BVG12_RS14440 and BVG12_RS26310 and BVG12_RS29550) or BVG12_RS03805

16. D-gluconate transport via proton symport, reversible
   H+ [extracellular space] + GLCN [extracellular space] ⇌ H+ [cytosol] + GLCN [cytosol]
   Genes: BVG12_RS18615

17. arginine/ornithine antiporter
   L-Arginine [extracellular space] + Ornithine [cytosol] ⇌ L-Arginine [cytosol] + Ornithine [extracellular space]
   Genes: BVG12_RS18790

18. nonpolar-amino-acid-transporting ATPase, EC 3.6.3.22
   H2O [cytosol] + ATP [cytosol] + L-Methionine [extracellular space] → ADP [cytosol] + Phosphate [cytosol] + L-Methionine [cytosol] + H+ [cytosol]
   Genes: BVG12_RS03185

19. succinate transport via proton symport (2 H)
   Succinate [extracellular space] + 2 H+ [extracellular space] ⇌ Succinate [cytosol] + 2 H+ [cytosol]
   Genes: BVG12_RS08690

20. ethanesulfonate transport via ABC system
   H2O [cytosol] + ATP [cytosol] + ethanesulfonate [extracellular space] → ADP [cytosol] + Phosphate [cytosol] + H+ [cytosol] + ethanesulfonate [cytosol]
   Genes: BVG12_RS16260 and BVG12_RS22440 and BVG12_RS22450 and BVG12_RS22455

21. ATP phosphohydrolase (taurine-importing), EC 3.6.3.36, 3.A.1.17.-
   H2O [cytosol] + ATP [cytosol] + Taurine [extracellular space] → ADP [cytosol] + Phosphate [cytosol] + H+ [cytosol] + Taurine [cytosol]
   Genes: (BVG12_RS16260 and BVG12_RS22440 and BVG12_RS22450 and BVG12_RS22455) or (BVG12_RS14625 and BVG12_RS09665) or BVG12_RS09225

22. spermidine transport via ABC system, EC 3.6.3.31
   H2O [cytosol] + ATP [cytosol] + Spermidine [extracellular space] → ADP [cytosol] + Phosphate [cytosol] + H+ [cytosol] + Spermidine [cytosol]
   Genes: BVG12_RS06995 and BVG12_RS06985 and BVG12_RS06990

23. D-xylose transport in via proton symport
   H+ [extracellular space] + Xylose [extracellular space] ⇌ H+ [cytosol] + Xylose [cytosol]
   Genes: BVG12_RS07465

24. D-methionine transport via ABC system, EC 7.4.2.j
   H2O [cytosol] + ATP [cytosol] + D-Methionine [extracellular space] → ADP [cytosol] + Phosphate [cytosol] + H+ [cytosol] + D-Methionine [cytosol]
   Genes: BVG12_RS03185

25. putrescine transport via ABC system, EC 3.6.3.31
   H2O [cytosol] + ATP [cytosol] + Putrescine [extracellular space] → ADP [cytosol] + Phosphate [cytosol] + H+ [cytosol] + Putrescine [cytosol]
   Genes: BVG12_RS06995 and BVG12_RS06985 and BVG12_RS06990

26. D-glucuronate transport via proton symport, reversible, EC 2.A.1.14.-
   H+ [extracellular space] + Glucuronate [extracellular space] ⇌ H+ [cytosol] + Glucuronate [cytosol]
   Genes: BVG12_RS06320 and BVG12_RS04550

27. ATP phosphohydrolase (disaccharide-importing), EC 3.6.3.18
   H2O [cytosol] + ATP [cytosol] + Amylotriose [extracellular space] → ADP [cytosol] + Phosphate [cytosol] + H+ [cytosol] + Amylotriose [cytosol]
   Genes: BVG12_RS21330 or BVG12_RS24440

28. D-galacturonate transport via proton symport, reversible, EC 2.A.1.14.-
   H+ [extracellular space] + D-Galacturonate [extracellular space] ⇌ H+ [cytosol] + D-Galacturonate [cytosol]
   Genes: BVG12_RS06320 and BVG12_RS04550

29. D-galactose transport in via proton symport
   H+ [extracellular space] + Galactose [extracellular space] ⇌ H+ [cytosol] + Galactose [cytosol]
   Genes: BVG12_RS21400

30. Fumarate transport via proton symport (2 H)
   2 H+ [extracellular space] + Fumarate [extracellular space] ⇌ 2 H+ [cytosol] + Fumarate [cytosol]
   Genes: BVG12_RS08690

31. ATP phosphohydrolase (polar-amino-acid-importing), EC 3.6.3.21
   H2O [cytosol] + ATP [cytosol] + L-Aspartate [extracellular space] → ADP [cytosol] + Phosphate [cytosol] + L-Aspartate [cytosol] + H+ [cytosol]
   Genes: BVG12_RS18050

32. Aspartate transport via proton symport (2 H)
   L-Aspartate [extracellular space] + 2 H+ [extracellular space] ⇌ L-Aspartate [cytosol] + 2 H+ [cytosol]
   Genes: BVG12_RS08690

33. Maltose-ABC transport, EC 3.6.3.18, 3.6.3.19, 3.A.1.1.-
   H2O [cytosol] + ATP [cytosol] + Maltose [extracellular space] → ADP [cytosol] + Phosphate [cytosol] + H+ [cytosol] + Maltose [cytosol]
   Genes: BVG12_RS21330 or BVG12_RS24440

34. ATP phosphohydrolase (polar-amino-acid-importing), EC 3.6.3.21
   H2O [cytosol] + ATP [cytosol] + L-Glutamate [extracellular space] → ADP [cytosol] + Phosphate [cytosol] + L-Glutamate [cytosol] + H+ [cytosol]
   Genes: BVG12_RS18050

35. Isethionate transport via ABC system
   H2O [cytosol] + ATP [cytosol] + Isethionate [extracellular space] → ADP [cytosol] + Phosphate [cytosol] + H+ [cytosol] + Isethionate [cytosol]
   Genes: BVG12_RS16260 and BVG12_RS22440 and BVG12_RS22450 and BVG12_RS22455

36. butanesulfonate transport via ABC system
   H2O [cytosol] + ATP [cytosol] + butanesulfonate [extracellular space] → ADP [cytosol] + Phosphate [cytosol] + H+ [cytosol] + butanesulfonate [cytosol]
   Genes: BVG12_RS16260 and BVG12_RS22440 and BVG12_RS22450 and BVG12_RS22455

37. Glycine betaine transport via ABC system, EC 3.A.1.12.-
   H2O [cytosol] + ATP [cytosol] + BET [extracellular space] → ADP [cytosol] + Phosphate [cytosol] + H+ [cytosol] + BET [cytosol]
   Genes: BVG12_RS16685

38. D-galactarte transport via proton symport, reversible, EC 2.A.3.1.-
   H+ [extracellular space] + D-Mucic acid [extracellular space] ⇌ H+ [cytosol] + D-Mucic acid [cytosol]
   Genes: BVG12_RS07050 and BVG12_RS09465

39. Malate transport via proton symport (2 H)
   2 H+ [extracellular space] + L-Malate [extracellular space] ⇌ 2 H+ [cytosol] + L-Malate [cytosol]
   Genes: BVG12_RS08690

40. nonpolar-amino-acid-transporting ATPase, EC 3.6.3.22
   H2O [cytosol] + ATP [cytosol] + L-Proline [extracellular space] → ADP [cytosol] + Phosphate [cytosol] + H+ [cytosol] + L-Proline [cytosol]
   Genes: BVG12_RS16685

41. manganese transport in via proton symport, EC 2.A.55.-.-
   Mn2+ [extracellular space] + H+ [extracellular space] → Mn2+ [cytosol] + H+ [cytosol]
   Genes: BVG12_RS32520 and BVG12_RS16095 and BVG12_RS25450 and BVG12_RS27455

42. monosaccharide-transporting ATPase, EC 3.6.3.17
   H2O [cytosol] + ATP [cytosol] + D-Ribose [extracellular space] → ADP [cytosol] + Phosphate [cytosol] + H+ [cytosol] + D-Ribose [cytosol]
   Genes: BVG12_RS26840 and BVG12_RS21310 and BVG12_RS26845 and BVG12_RS21315 and BVG12_RS21320

43. sulfoacetate transport via ABC system
   H2O [cytosol] + ATP [cytosol] + Sulfoacetate [extracellular space] → ADP [cytosol] + Phosphate [cytosol] + H+ [cytosol] + Sulfoacetate [cytosol]
   Genes: BVG12_RS16260 and BVG12_RS22440 and BVG12_RS22450 and BVG12_RS22455

44. maltohexaose transport via ABC system
   H2O [cytosol] + ATP [cytosol] + Maltohexaose [extracellular space] → ADP [cytosol] + Phosphate [cytosol] + H+ [cytosol] + Maltohexaose [cytosol]
   Genes: BVG12_RS21330 or BVG12_RS24440

45. nonpolar-amino-acid-transporting ATPase, EC 3.6.3.22
   H2O [cytosol] + ATP [cytosol] + L-Isoleucine [extracellular space] → ADP [cytosol] + Phosphate [cytosol] + H+ [cytosol] + L-Isoleucine [cytosol]
   Genes: (BVG12_RS14425 and BVG12_RS29555 and BVG12_RS26320 and BVG12_RS30535 and BVG12_RS32885 and BVG12_RS20115) or (BVG12_RS21595 and BVG12_RS22975 and BVG12_RS32900 and BVG12_RS00500) or (BVG12_RS30525 and BVG12_RS20130 and BVG12_RS14435 and BVG12_RS29545) or (BVG12_RS20110 and BVG12_RS32890 and BVG12_RS30530 and BVG12_RS14430) or (BVG12_RS30520 and BVG12_RS20125 and BVG12_RS32895 and BVG12_RS14440 and BVG12_RS26310 and BVG12_RS29550)

46. methanesulfonate transport via ABC system
   H2O [cytosol] + ATP [cytosol] + methanesulfonate [extracellular space] → ADP [cytosol] + Phosphate [cytosol] + H+ [cytosol] + methanesulfonate [cytosol]
   Genes: BVG12_RS16260 and BVG12_RS22440 and BVG12_RS22450 and BVG12_RS22455

47. nonpolar-amino-acid-transporting ATPase, EC 3.6.3.22
   H2O [cytosol] + ATP [cytosol] + L-Valine [extracellular space] → ADP [cytosol] + Phosphate [cytosol] + H+ [cytosol] + L-Valine [cytosol]
   Genes: (BVG12_RS14425 and BVG12_RS29555 and BVG12_RS26320 and BVG12_RS30535 and BVG12_RS32885 and BVG12_RS20115) or (BVG12_RS21595 and BVG12_RS22975 and BVG12_RS32900 and BVG12_RS00500) or (BVG12_RS30525 and BVG12_RS20130 and BVG12_RS14435 and BVG12_RS29545) or (BVG12_RS20110 and BVG12_RS30530 and BVG12_RS14430 and BVG12_RS32890) or (BVG12_RS20125 and BVG12_RS30520 and BVG12_RS32895 and BVG12_RS14440 and BVG12_RS26310 and BVG12_RS29550)

Genes: BVG12_RS23375, BVG12_RS23415, BVG12_RS23410, BVG12_RS23700, BVG12_RS05000, BVG12_RS14425, BVG12_RS29555, BVG12_RS26320, BVG12_RS30535, BVG12_RS32885, BVG12_RS20115, BVG12_RS21595, BVG12_RS22975, BVG12_RS32900, BVG12_RS00500, BVG12_RS30525, BVG12_RS20130, BVG12_RS14435, BVG12_RS29545, BVG12_RS20110, BVG12_RS30530, BVG12_RS14430, BVG12_RS32890, BVG12_RS30520, BVG12_RS20125, BVG12_RS32895, BVG12_RS14440, BVG12_RS26310, BVG12_RS29550, BVG12_RS03805, BVG12_RS18615, BVG12_RS18790, BVG12_RS21330, BVG12_RS03185, BVG12_RS08690, BVG12_RS16260, BVG12_RS22440, BVG12_RS22450, BVG12_RS22455, BVG12_RS14625, BVG12_RS09665, BVG12_RS09225, BVG12_RS06995, BVG12_RS06985, BVG12_RS06990, BVG12_RS07465, BVG12_RS06320, BVG12_RS04550, BVG12_RS24440, BVG12_RS21400, BVG12_RS18050, BVG12_RS23690, BVG12_RS16685, BVG12_RS07050, BVG12_RS09465, BVG12_RS32520, BVG12_RS16095, BVG12_RS25450, BVG12_RS27455, BVG12_RS26840, BVG12_RS21310, BVG12_RS26845, BVG12_RS21315, BVG12_RS21320

Subsystem: Transport, Inner Membrane